Fatty acid degradation - Paenibacillus sp. E222
KEGG pathway pezz00071
Organism: Paenibacillus sp. E222 (Prokaryotes > Bacteria > Bacilli > Paenibacillus)
The steps and any description are KEGG's general ones. This genome's genes are matched to them by orthology.
Class: Metabolism > Lipid metabolism

## Reactions
* Hexadecanoic acid <=> Palmitoyl-CoA. ATP + Hexadecanoic acid + CoA <=> AMP + Palmitoyl-CoA + Diphosphate (R01280, EC 6.2.1.3). Catalysed by long-chain-fatty-acid---CoA ligase: HW560_01310.
* Primary alcohol <=> Aldehyde. Primary alcohol + NAD+ <=> Aldehyde + NADH + H+ (R00623, EC 1.1.1.1). Catalysed by S-(hydroxymethyl)glutathione dehydrogenase / alcohol dehydrogenase: HW560_28375, HW560_29745; acetaldehyde dehydrogenase / alcohol dehydrogenase: adhE (HW560_16705).
* Aldehyde <=> Fatty acid. Aldehyde + NAD+ + H2O <=> Fatty acid + NADH + H+ (R00631, EC 1.2.1.3). Catalysed by aldehyde dehydrogenase (NAD+): HW560_18890, HW560_22475.
* Fatty acid => alpha-Hydroxy fatty acid. [Reduced NADPH---hemoprotein reductase] + Fatty acid + Oxygen <=> alpha-Hydroxy fatty acid + [Oxidized NADPH---hemoprotein reductase] + H2O (R04121, EC 1.14.14.1). Catalysed by cytochrome P450 / NADPH-cytochrome P450 reductase: HW560_25700.

## Modules complete in this genome
* beta-Oxidation, acyl-CoA synthesis (M00086)
